Glycerolipid metabolism - Endosymbiont of Acanthamoeba sp. UWC8
KEGG pathway eaa00561
Organism: Endosymbiont of Acanthamoeba sp. UWC8 (Prokaryotes > Bacteria > Alphaproteobacteria > unclassified Holosporaceae)
Projected from a reference pathway through KEGG orthologs, so not all of it need apply to this organism.
Class: Metabolism > Lipid metabolism

Reactions:
* 1-Acyl-sn-glycerol 3-phosphate => Phosphatidate. Phosphatidate + CoA <=> 1-Acyl-sn-glycerol 3-phosphate + Acyl-CoA (R02241, EC 2.3.1.51). Catalysed by 1-acyl-sn-glycerol-3-phosphate acyltransferase: I862_05720.
* Acyl phosphate + sn-Glycerol 3-phosphate => 1-Acyl-sn-glycerol 3-phosphate. Acyl phosphate + sn-Glycerol 3-phosphate <=> 1-Acyl-sn-glycerol 3-phosphate + Orthophosphate (R12241, EC 2.3.1.275). Catalysed by acyl phosphate:glycerol-3-phosphate acyltransferase: I862_06975.
* Acyl-[acyl-carrier protein] => Acyl phosphate. Acyl-[acyl-carrier protein] + Orthophosphate <=> Acyl phosphate + Acyl-carrier protein (R12240, EC 2.3.1.274). Catalysed by phosphate acyltransferase: I862_04995.
